output_pathwaytools_HS (PaulineGHG/aucomana): thiamine salvage IV (yeast)
Organism: an organism or community that the file does not name
3 reactions and 3 genes.

- 4-amino-2-methyl-5-(phosphooxymethyl)pyrimidine + ATP -> 4-amino-2-methyl-5-(diphosphooxymethyl)pyrimidine + ADP in the cytosol. phosphomethylpyrimidine kinase, encoded by EcHS_A2239.
- 4-methyl-5-(2-phosphooxyethyl)thiazole + 4-amino-2-methyl-5-(diphosphooxymethyl)pyrimidine + H+ -> thiamine phosphate + diphosphate in the cytosol. thiamine-phosphate pyrophosphorylase, encoded by EcHS_A4227.
- ATP + 5-(2-hydroxyethyl)-4-methylthiazole -> H+ + ADP + 4-methyl-5-(2-phosphooxyethyl)thiazole in the cytosol. hydroxyethylthiazole kinase, encoded by EcHS_A2240.

Genes: EcHS_A2239, EcHS_A4227, EcHS_A2240